A KEGG organism pathway
Organism: Serratia grimesii (Prokaryotes > Bacteria > Enterobacteria > Serratia)
Genes are placed on KEGG's reference pathway by orthology. The organism may not use every step.
Only part of this genome's gene assignments is listed here.

Reaction sequence 1:
1. Benzoate => (1R,6S)-1,6-Dihydroxycyclohexa-2,4-diene-1-carboxylate. Benzoate + NADH + H+ + Oxygen <=> (1R,6S)-1,6-Dihydroxycyclohexa-2,4-diene-1-carboxylate + NAD+ (R05621, EC 1.14.12.10). Catalysed by benzoate/toluate 1,2-dioxygenase subunit alpha: cbdA (SGBXF1_03049); benzoate/toluate 1,2-dioxygenase subunit beta: cbdB (SGBXF1_03050); benzoate/toluate 1,2-dioxygenase reductase component: benC (SGBXF1_03051).
2. (1R,6S)-1,6-Dihydroxycyclohexa-2,4-diene-1-carboxylate => Catechol. (1R,6S)-1,6-Dihydroxycyclohexa-2,4-diene-1-carboxylate + NAD+ <=> Catechol + NADH + CO2 + H+ (R00813, EC 1.3.1.25). Catalysed by dihydroxycyclohexadiene carboxylate dehydrogenase: xecD (SGBXF1_03052).
3. New starting compound: Toluate => cis-1,2-Dihydroxy-4-methylcyclohexa-3,5-diene-1-carboxylate. Toluate + Oxygen + NADH + H+ <=> cis-1,2-Dihydroxy-4-methylcyclohexa-3,5-diene-1-carboxylate + NAD+ (R05290, EC 1.14.12.-). Catalysed by benzoate/toluate 1,2-dioxygenase subunit alpha: cbdA; benzoate/toluate 1,2-dioxygenase subunit beta: cbdB; benzoate/toluate 1,2-dioxygenase reductase component: benC.
4. cis-1,2-Dihydroxy-4-methylcyclohexa-3,5-diene-1-carboxylate => 4-Methylcatechol. cis-1,2-Dihydroxy-4-methylcyclohexa-3,5-diene-1-carboxylate + NAD+ <=> 4-Methylcatechol + CO2 + NADH + H+ (R05292, EC 1.3.1.67). Catalysed by dihydroxycyclohexadiene carboxylate dehydrogenase: xecD.
5. New starting compound: o-Toluate => 1,2-Dihydroxy-6-methylcyclohexa-3,5-dienecarboxylate. o-Toluate + Oxygen + NADH + H+ <=> 1,2-Dihydroxy-6-methylcyclohexa-3,5-dienecarboxylate + NAD+ (R05428, EC 1.14.12.-). Catalysed by benzoate/toluate 1,2-dioxygenase subunit alpha: cbdA; benzoate/toluate 1,2-dioxygenase subunit beta: cbdB; benzoate/toluate 1,2-dioxygenase reductase component: benC.
6. 1,2-Dihydroxy-6-methylcyclohexa-3,5-dienecarboxylate => 2,3-Dihydroxytoluene. 1,2-Dihydroxy-6-methylcyclohexa-3,5-dienecarboxylate + NAD+ <=> 2,3-Dihydroxytoluene + NADH + CO2 + H+ (R05314, EC 1.3.1.68). Catalysed by dihydroxycyclohexadiene carboxylate dehydrogenase: xecD.
7. New starting compound: m-Methylbenzoate => 1,6-Dihydroxy-5-methylcyclohexa-2,4-dienecarboxylate. m-Methylbenzoate + NADH + Oxygen + H+ <=> 1,6-Dihydroxy-5-methylcyclohexa-2,4-dienecarboxylate + NAD+ (R05665, EC 1.14.12.-). Catalysed by benzoate/toluate 1,2-dioxygenase subunit alpha: cbdA; benzoate/toluate 1,2-dioxygenase subunit beta: cbdB; benzoate/toluate 1,2-dioxygenase reductase component: benC.
8. 1,6-Dihydroxy-5-methylcyclohexa-2,4-dienecarboxylate => 2,3-Dihydroxytoluene. 1,6-Dihydroxy-5-methylcyclohexa-2,4-dienecarboxylate + NAD+ <=> 2,3-Dihydroxytoluene + CO2 + NADH + H+ (R05309, EC 1.3.1.-). Catalysed by dihydroxycyclohexadiene carboxylate dehydrogenase: xecD.

Reaction sequence 2:
1. 3,4-Dihydroxyphenylacetate => 2-Hydroxy-5-carboxymethylmuconate semialdehyde. 3,4-Dihydroxyphenylacetate + Oxygen <=> 2-Hydroxy-5-carboxymethylmuconate semialdehyde (R03303, EC 1.13.11.15). Catalysed by 3,4-dihydroxyphenylacetate 2,3-dioxygenase: hpcB (SGBXF1_00565).
2. 2-Hydroxy-5-carboxymethylmuconate semialdehyde => 5-Carboxymethyl-2-hydroxymuconate. 2-Hydroxy-5-carboxymethylmuconate semialdehyde + NAD+ + H2O <=> 5-Carboxymethyl-2-hydroxymuconate + NADH + H+ (R04418, EC 1.2.1.60). Catalysed by 5-carboxymethyl-2-hydroxymuconic-semialdehyde dehydrogenase: betB_1 (SGBXF1_00564).
3. 5-Carboxymethyl-2-hydroxymuconate <=> 5-Carboxy-2-oxohept-3-enedioate (R04379, EC 5.3.3.10). Catalysed by 5-carboxymethyl-2-hydroxymuconate isomerase: hpcD (SGBXF1_00566).
4. 5-Carboxy-2-oxohept-3-enedioate => 2-Hydroxyhepta-2,4-dienedioate. 5-Carboxy-2-oxohept-3-enedioate <=> 2-Hydroxyhepta-2,4-dienedioate + CO2 (R04380, EC 4.1.1.68). Catalysed by 5-oxopent-3-ene-1,2,5-tricarboxylate decarboxylase / 2-hydroxyhepta-2,4-diene-1,7-dioate isomerase: hpcE_1 (SGBXF1_00562), hpcE_2 (SGBXF1_00563).
5. 2-Hydroxyhepta-2,4-dienedioate => 2-Oxohept-3-enedioate. 2-Oxohept-3-enedioate <=> 2-Hydroxyhepta-2,4-dienedioate (R04134, EC 5.3.3.-). Catalysed by 5-oxopent-3-ene-1,2,5-tricarboxylate decarboxylase / 2-hydroxyhepta-2,4-diene-1,7-dioate isomerase: hpcE_1, hpcE_2.

Reaction sequence 3:
1. Catechol => cis,cis-Muconate. Catechol + Oxygen <=> cis,cis-Muconate (R00817, EC 1.13.11.1). Catalysed by catechol 1,2-dioxygenase: catA (SGBXF1_03048).
2. cis,cis-Muconate <=> (S)-5-Oxo-2,5-dihydrofuran-2-acetate (R06989, EC 5.5.1.1). Catalysed by muconate cycloisomerase: catB (SGBXF1_03046).
3. (S)-5-Oxo-2,5-dihydrofuran-2-acetate <=> 2-Oxo-2,3-dihydrofuran-5-acetate (R06990, EC 5.3.3.4). Catalysed by muconolactone D-isomerase: catC (SGBXF1_03047).
4. 2-Oxo-2,3-dihydrofuran-5-acetate => 3-Oxoadipate. 2-Oxo-2,3-dihydrofuran-5-acetate + H2O <=> 3-Oxoadipate (R02991, EC 3.1.1.24). Catalysed by 3-oxoadipate enol-lactonase: catD (SGBXF1_03045).

Further reactions:
* Acetaldehyde => Acetyl-CoA. Acetaldehyde + CoA + NAD+ <=> Acetyl-CoA + NADH + H+ (R00228, EC 1.2.1.10). Catalysed by acetaldehyde dehydrogenase / alcohol dehydrogenase: adhE (SGBXF1_02745); acetaldehyde dehydrogenase: bphJ (SGBXF1_03034).
* trans-Cinnamate => cis-3-(3-Carboxyethenyl)-3,5-cyclohexadiene-1,2-diol. trans-Cinnamate + Oxygen + NADH + H+ <=> cis-3-(3-Carboxyethenyl)-3,5-cyclohexadiene-1,2-diol + NAD+ (R06783, EC 1.14.12.19). Catalysed by 3-phenylpropionate/trans-cinnamate dioxygenase ferredoxin reductase component: thcD (SGBXF1_04061).
* 4-Methylbenzyl alcohol => p-Tolualdehyde. 4-Methylbenzyl alcohol + NAD+ <=> p-Tolualdehyde + NADH + H+ (R05282, EC 1.1.1.90). Catalysed by aryl-alcohol dehydrogenase: xylB_2 (SGBXF1_01978).
* 2-Methylbenzyl alcohol => 2-Methylbenzaldehyde. 2-Methylbenzyl alcohol + NAD+ <=> 2-Methylbenzaldehyde + NADH + H+ (R05348, EC 1.1.1.90). Catalysed by aryl-alcohol dehydrogenase: xylB_2.
* 3-Methylbenzyl alcohol => 3-Methylbenzaldehyde. 3-Methylbenzyl alcohol + NAD+ <=> 3-Methylbenzaldehyde + NADH + H+ (R05347, EC 1.1.1.90). Catalysed by aryl-alcohol dehydrogenase: xylB_2.
* Benzyl alcohol => Benzaldehyde. Benzyl alcohol + NAD+ <=> Benzaldehyde + NADH + H+ (R01763, EC 1.1.1.90). Catalysed by aryl-alcohol dehydrogenase: xylB_2.
* 4-Methylcatechol => 3-Methyl-cis,cis-hexadienedioate. 4-Methylcatechol + Oxygen <=> 3-Methyl-cis,cis-hexadienedioate (R05299, EC 1.13.11.1). Catalysed by catechol 1,2-dioxygenase: catA.
* 3-Methyl-cis,cis-hexadienedioate <=> 3-Methylmuconolactone (R09229, EC 5.5.1.1). Catalysed by muconate cycloisomerase: catB.
* Toluate => cis-1,2-Dihydroxy-4-methylcyclohexa-3,5-diene-1-carboxylate. Toluate + Oxygen + NADPH + H+ <=> cis-1,2-Dihydroxy-4-methylcyclohexa-3,5-diene-1-carboxylate + NADP+ (R05291, EC 1.14.12.-). Catalysed by benzoate/toluate 1,2-dioxygenase subunit alpha: cbdA; benzoate/toluate 1,2-dioxygenase subunit beta: cbdB; benzoate/toluate 1,2-dioxygenase reductase component: benC.
* cis-1,2-Dihydroxy-4-methylcyclohexa-3,5-diene-1-carboxylate => 4-Methylcatechol. cis-1,2-Dihydroxy-4-methylcyclohexa-3,5-diene-1-carboxylate + NADP+ <=> 4-Methylcatechol + CO2 + NADPH + H+ (R05293, EC 1.3.1.67). Catalysed by dihydroxycyclohexadiene carboxylate dehydrogenase: xecD.
* 3,4-Dihydroxybenzoate => 3-Carboxy-cis,cis-muconate. 3,4-Dihydroxybenzoate + Oxygen <=> 3-Carboxy-cis,cis-muconate (R01631, EC 1.13.11.3). Catalysed by protocatechuate 3,4-dioxygenase, alpha subunit: pcaG (SGBXF1_02520); protocatechuate 3,4-dioxygenase, beta subunit: pcaH (SGBXF1_02519).
* 3-Carboxy-cis,cis-muconate => 2-Carboxy-2,5-dihydro-5-oxofuran-2-acetate. 2-Carboxy-2,5-dihydro-5-oxofuran-2-acetate <=> 3-Carboxy-cis,cis-muconate (R03307, EC 5.5.1.2). Catalysed by 3-carboxy-cis,cis-muconate cycloisomerase: pcaB (SGBXF1_02523).
* 2-Carboxy-2,5-dihydro-5-oxofuran-2-acetate => 2-Oxo-2,3-dihydrofuran-5-acetate. 2-Carboxy-2,5-dihydro-5-oxofuran-2-acetate <=> 2-Oxo-2,3-dihydrofuran-5-acetate + CO2 (R03470, EC 4.1.1.44). Catalysed by 4-carboxymuconolactone decarboxylase: SGBXF1_01421, SGBXF1_02522.
* 4-Hydroxybenzoate => 3,4-Dihydroxybenzoate. 4-Hydroxybenzoate + Oxygen + NADPH + H+ <=> 3,4-Dihydroxybenzoate + NADP+ + H2O (R01298, EC 1.14.13.2). Catalysed by p-hydroxybenzoate 3-monooxygenase: pobA (SGBXF1_02524).
* Benzoate => (1R,6S)-1,6-Dihydroxycyclohexa-2,4-diene-1-carboxylate. Benzoate + NADPH + H+ + Oxygen <=> (1R,6S)-1,6-Dihydroxycyclohexa-2,4-diene-1-carboxylate + NADP+ (R05622, EC 1.14.12.10). Catalysed by benzoate/toluate 1,2-dioxygenase subunit alpha: cbdA; benzoate/toluate 1,2-dioxygenase subunit beta: cbdB; benzoate/toluate 1,2-dioxygenase reductase component: benC.
* Phenol => 4-Hydroxybenzoate. 4-Hydroxybenzoate <=> Phenol + CO2 (R01238, EC 4.1.1.61). Catalysed by flavin prenyltransferase: ubiX (SGBXF1_03392).
* epsilon-Caprolactone => 6-Hydroxyhexanoic acid. epsilon-Caprolactone + H2O <=> 6-Hydroxyhexanoic acid (R03751, EC 3.1.1.17). Catalysed by gluconolactonase: gnl (SGBXF1_04032).
* 4-Hydroxyphenylacetate => 3,4-Dihydroxyphenylacetate. 4-Hydroxyphenylacetate + Oxygen + NADH + H+ <=> 3,4-Dihydroxyphenylacetate + NAD+ + H2O (R02698, EC 1.14.14.9). Catalysed by 4-hydroxyphenylacetate 3-monooxygenase: hpaB (SGBXF1_00571); flavin reductase (NADH): hpaC (SGBXF1_00572).
* Phenylpropanoate => cis-3-(Carboxy-ethyl)-3,5-cyclo-hexadiene-1,2-diol. Phenylpropanoate + Oxygen + NADH + H+ <=> cis-3-(Carboxy-ethyl)-3,5-cyclo-hexadiene-1,2-diol + NAD+ (R06782, EC 1.14.12.19). Catalysed by 3-phenylpropionate/trans-cinnamate dioxygenase ferredoxin reductase component: thcD.
* 1-Hydroxymethylnaphthalene => 1-Naphthaldehyde. 1-Hydroxymethylnaphthalene + NAD+ <=> 1-Naphthaldehyde + NADH + H+ (R06917, EC 1.1.1.1). Catalysed by S-(hydroxymethyl)glutathione dehydrogenase / alcohol dehydrogenase: frmA (SGBXF1_01521); acetaldehyde dehydrogenase / alcohol dehydrogenase: adhE; alcohol dehydrogenase, propanol-preferring: adhA (SGBXF1_02428).
* (2-Naphthyl)methanol => 2-Naphthaldehyde. (2-Naphthyl)methanol + NAD+ <=> 2-Naphthaldehyde + NADH + H+ (R06927, EC 1.1.1.1). Catalysed by S-(hydroxymethyl)glutathione dehydrogenase / alcohol dehydrogenase: frmA; acetaldehyde dehydrogenase / alcohol dehydrogenase: adhE; alcohol dehydrogenase, propanol-preferring: adhA.
* 2-Fluorobenzoate => 6-Fluorocyclohexadiene-cis,cis-1,2-diol-1-carboxylate. 2-Fluorobenzoate + NADH + H+ + Oxygen <=> 6-Fluorocyclohexadiene-cis,cis-1,2-diol-1-carboxylate + NAD+ (R08101, EC 1.14.12.10). Catalysed by benzoate/toluate 1,2-dioxygenase subunit alpha: cbdA; benzoate/toluate 1,2-dioxygenase subunit beta: cbdB; benzoate/toluate 1,2-dioxygenase reductase component: benC.
* 3-Fluorobenzoate => 5-Fluorocyclohexadiene-cis,cis-1,2-diol-1-carboxylate. 3-Fluorobenzoate + NADH + H+ + Oxygen <=> 5-Fluorocyclohexadiene-cis,cis-1,2-diol-1-carboxylate + NAD+ (R08109, EC 1.14.12.10). Catalysed by benzoate/toluate 1,2-dioxygenase subunit alpha: cbdA; benzoate/toluate 1,2-dioxygenase subunit beta: cbdB; benzoate/toluate 1,2-dioxygenase reductase component: benC.
* 5-Fluorocyclohexadiene-cis,cis-1,2-diol-1-carboxylate => 4-Fluorocatechol. 5-Fluorocyclohexadiene-cis,cis-1,2-diol-1-carboxylate + NAD+ <=> 4-Fluorocatechol + NADH + CO2 + H+ (R08112, EC 1.3.1.25). Catalysed by dihydroxycyclohexadiene carboxylate dehydrogenase: xecD.
* 4-Fluorobenzoate => 4-Fluorocyclohexadiene-cis,cis-1,2-diol-1-carboxylate. 4-Fluorobenzoate + NADH + H+ + Oxygen <=> 4-Fluorocyclohexadiene-cis,cis-1,2-diol-1-carboxylate + NAD+ (R08110, EC 1.14.12.10). Catalysed by benzoate/toluate 1,2-dioxygenase subunit alpha: cbdA; benzoate/toluate 1,2-dioxygenase subunit beta: cbdB; benzoate/toluate 1,2-dioxygenase reductase component: benC.
* 4-Fluorocyclohexadiene-cis,cis-1,2-diol-1-carboxylate => 4-Fluorocatechol. 4-Fluorocyclohexadiene-cis,cis-1,2-diol-1-carboxylate + NAD+ <=> 4-Fluorocatechol + NADH + CO2 + H+ (R08113, EC 1.3.1.25). Catalysed by dihydroxycyclohexadiene carboxylate dehydrogenase: xecD.

This pathway is Degradation of aromatic compounds - Serratia grimesii.
KEGG pathway sgri01220
Class: Pathway map

Microorganisms are known to be capable of degrading diverse chemical substances including man-made chemicals in the environment that are mostly aromatic compounds. This diagram illustrates combination patterns of reaction modules for biodegradation of aromatic compounds, consisting of three main types of ring dihydroxylation modules, followed by meta- or ortho-cleavage modules, together with an optional preprocessing module for converting methyl group to carboxyl group on the aromatic ring.

Modules complete in this genome:
* Homoprotocatechuate degradation, homoprotocatechuate => 2-oxohept-3-enedioate (M00533)
* Benzoate degradation, benzoate => catechol / methylbenzoate => methylcatechol (M00551)
* Catechol ortho-cleavage, catechol => 3-oxoadipate (M00568)
